Cardiolipin Biosynthesis CL(18:2(9Z,12Z)/22:5(7Z,10Z,13Z,16Z,19Z)/18:0/20:5(5Z,8Z,11Z,14Z,17Z)) (SMP0218713)

Organism: Homo sapiens
Category: Metabolite Pathway / Metabolic

Description:
Cardiolipin (CL) is an important component of the inner mitochondrial membrane where it constitutes about 20% of the total lipid composition. It is essential for the optimal function of numerous enzymes that are involved in mitochondrial energy metabolism (Wikipedia). Cardiolipin biosynthesis occurs mainly in the mitochondria, but there also exists an alternative synthesis route for CDP-diacylglycerol that takes place in the endoplasmic reticulum. This second route may supplement this pathway. All membrane-localized enzymes are coloured dark green in the image. First, dihydroxyacetone phosphate (or glycerone phosphate) from glycolysis is used by the cytosolic enzyme glycerol-3-phosphate dehydrogenase [NAD(+)] to synthesize sn-glycerol 3-phosphate. Second, the mitochondrial outer membrane enzyme glycerol-3-phosphate acyltransferase esterifies an acyl-group to the sn-1 position of sn-glycerol 3-phosphate to form 1-acyl-sn-glycerol 3-phosphate (lysophosphatidic acid or LPA). Third, the enzyme 1-acyl-sn-glycerol-3-phosphate acyltransferase converts LPA into phosphatidic acid (PA or 1,2-diacyl-sn-glycerol 3-phosphate) by esterifying an acyl-group to the sn-2 position of the glycerol backbone. PA is then transferred to the inner mitochondrial membrane to continue cardiolipin synthesis. Fourth, magnesium-dependent phosphatidate cytidylyltransferase catalyzes the conversion of PA into CDP-diacylglycerol. Fifth, CDP-diacylglycerol--glycerol-3-phosphate 3-phosphatidyltransferase synthesizes phosphatidylglycerophosphate (PGP). Sixth, phosphatidylglycerophosphatase and protein-tyrosine phosphatase dephosphorylates PGP to form phosphatidylglycerol (PG). Last, cardiolipin synthase catalyzes the synthesis of cardiolipin by transferring a phosphatidyl group from a second CDP-diacylglycerol to PG. It requires a divalent metal cation cofactor.

References:
PMID 16678169, PMID 21173190, PMID 22409430, PMID 16460752, PMID 24549054, PMID 7772607, PMID 14702039, PMID 17974005